One subsystem of . (ModelSEED/MicrobiomeNotebooks), a genome-scale metabolic model of an organism or community that the file does not name: 10 reactions and 9 genes.
The model file names no subsystems; reactions are grouped by the subsystem or pathway that their identifiers have in BiGG, VMH, KEGG or MetaCyc, so a group may be only a fragment of its pathway.

- NADP + 5-Methyltetrahydrofolate <=> NADPH + H+ + 5-10-Methylenetetrahydrofolate in the cytosol. 5-methyltetrahydrofolate:NADP+ oxidoreductase (EC 1.5.1.20), encoded by DMFJNH_08255.
- NADP + 5-10-Methylenetetrahydrofolate <=> NADPH + 5-10-Methenyltetrahydrofolate in the cytosol. 5,10-methylenetetrahydrofolate:NADP+ oxidoreductase (EC 1.5.1.5), encoded by DMFJNH_22955.
- H2O + 5-10-Methenyltetrahydrofolate <=> H+ + 10-Formyltetrahydrofolate in the cytosol. 5,10-Methenyltetrahydrofolate 5-hydrolase(decyclizing) (EC 3.5.4.9), encoded by DMFJNH_01975 or DMFJNH_22955.
- NH3 + 5-10-Methenyltetrahydrofolate => 2 H+ + 5-Formiminotetrahydrofolate in the cytosol. 5-Formiminotetrahydrofolate ammonia-lyase (cyclizing) (EC 4.3.1.4), encoded by DMFJNH_01975.
- 2 H+ + Tetrahydrofolate + N-Formyl-GAR <=> H2O + 5-10-Methenyltetrahydrofolate + GAR in the cytosol. rxn03005 (EC 2.1.2.2), encoded by DMFJNH_03430 or DMFJNH_05710.
- H2O + 5-10-Methenyltetrahydrofolate <=> H+ + 5-Formyltetrahydrofolate in the cytosol. S-Aminomethyldihydrolipoylprotein:(6S)-tetrahydrofolate aminomethyltransferase (ammonia-forming) (EC 2.1.2.10), encoded by DMFJNH_19390.
- NAD + 5-Methyltetrahydrofolate <=> NADH + H+ + 5-10-Methylenetetrahydrofolate in the cytosol. 5-methyltetrahydrofolate:NAD+ oxidoreductase (EC 1.5.1.20), encoded by DMFJNH_08255.
- ATP + Formate + Tetrahydrofolate => ADP + Phosphate + 10-Formyltetrahydrofolate in the cytosol. Formate:tetrahydrofolate ligase (ADP-forming) (EC 6.3.4.3), encoded by DMFJNH_19395.
- NADP + Tetrahydrofolate <=> NADPH + H+ + Dihydrofolate in the cytosol. 5,6,7,8-Tetrahydrofolate:NADP+ oxidoreductase (EC 1.5.1.3), encoded by DMFJNH_14015 or DMFJNH_25960.
- NADP + Dihydrofolate <=> NADPH + H+ + Folate in the cytosol. Dihydrofolate:NADP+ oxidoreductase (EC 1.5.1.3), encoded by DMFJNH_14015 or DMFJNH_25960.

Genes: DMFJNH_08255, DMFJNH_22955, DMFJNH_01975, DMFJNH_19395, DMFJNH_03430, DMFJNH_05710, DMFJNH_19390, DMFJNH_14015, DMFJNH_25960

Subsystem: One carbon pool by folate